One subsystem of AGORA2 Escherichia coli p0305293 6, a genome-scale metabolic model of Escherichia coli p0305293 6, version 2.01: 577 reactions and 106 genes.

1. Demand for ATP, Cytosolic
   ATP + Water → ADP + proton + hydrogenphosphate  (cytosol)
   MetaNetX MNXR892

2. DNA replication
   → DNA replication  (cytosol)
   Genes: unknown genes and ECP03052936_RS12520 and ECP03052936_RS04420 and ECP03052936_RS08535 and ECP03052936_RS08335 and ECP03052936_RS22325 and ECP03052936_RS01240 and unknown genes and ECP03052936_RS11740 and ECP03052936_RS08500 and ECP03052936_RS01235 and ECP03052936_RS16750 and unknown genes and (ECP03052936_RS03815 or ECP03052936_RS0125920 or ECP03052936_RS01070) and unknown gene and ECP03052936_RS20355 and ECP03052936_RS17815 and ECP03052936_RS01250 and ECP03052936_RS05005 and ECP03052936_RS21085

3. Protein biosynthesis
   → Protein biosynthesis  (cytosol)
   Genes: ECP03052936_RS01825 and unknown gene and ECP03052936_RS05910 and (ECP03052936_RS01935 or ECP03052936_RS27775) and ECP03052936_RS03130 and ECP03052936_RS01810 and ECP03052936_RS07595 and ECP03052936_RS01855 and ECP03052936_RS07340 and ECP03052936_RS01845 and ECP03052936_RS03135 and ECP03052936_RS01885 and ECP03052936_RS14855 and ECP03052936_RS22305 and unknown gene and ECP03052936_RS13040 and ECP03052936_RS14860 and ECP03052936_RS18610 and ECP03052936_RS01830 and (ECP03052936_RS04155 or ECP03052936_RS01995) and ECP03052936_RS14155 and ECP03052936_RS01820 and ECP03052936_RS07135 and ECP03052936_RS07780 and ECP03052936_RS17865 and ECP03052936_RS14100 and (ECP03052936_RS04415 or ECP03052936_RS21875) and (ECP03052936_RS09510 or ECP03052936_RS03495) and ECP03052936_RS01805 and unknown gene and ECP03052936_RS20825 and ECP03052936_RS01895 and ECP03052936_RS14845 and ECP03052936_RS10525 and ECP03052936_RS14840 and ECP03052936_RS07880 and ECP03052936_RS10825 and ECP03052936_RS08340 and ECP03052936_RS07345 and ECP03052936_RS01860 and ECP03052936_RS00265 and ECP03052936_RS01785 and ECP03052936_RS11785 and ECP03052936_RS01795 and ECP03052936_RS05905 and ECP03052936_RS01230 and ECP03052936_RS01905 and ECP03052936_RS01815 and ECP03052936_RS04165 and ECP03052936_RS01890 and ECP03052936_RS07600 and ECP03052936_RS14850 and ECP03052936_RS01850 and ECP03052936_RS01840 and ECP03052936_RS18920 and ECP03052936_RS01790 and ECP03052936_RS10840 and ECP03052936_RS01870 and (ECP03052936_RS21880 or ECP03052936_RS01880) and ECP03052936_RS07775 and ECP03052936_RS01835 and ECP03052936_RS0123180 and unknown gene and ECP03052936_RS20345 and ECP03052936_RS01800 and ECP03052936_RS01775 and ECP03052936_RS22400 and ECP03052936_RS11265 and ECP03052936_RS03125 and ECP03052936_RS06265 and ECP03052936_RS02835 and ECP03052936_RS0125605 and ECP03052936_RS23080 and ECP03052936_RS01780 and ECP03052936_RS06270 and ECP03052936_RS01865 and ECP03052936_RS04160

4. RNA transcription
   → RNA transcription  (cytosol)
   Genes: ECP03052936_RS11005 and ECP03052936_RS04145 and ECP03052936_RS01900 and ECP03052936_RS08385 and ECP03052936_RS08330 and ECP03052936_RS04150 and unknown gene and ECP03052936_RS12080 and ECP03052936_RS10835 and ECP03052936_RS01225 and unknown gene and ECP03052936_RS07860 and unknown gene

Boundary reactions, cytosol, leaves the system: 4-Hydroxy-benzyl alcohol; 5-deoxyribose; 5-Methylthio-D-ribose; S-Adenosyl-4-methylthio-2-oxobutanoate; glycolaldehyde; Hydroquinone; Sodium; Biotin; 5-Deoxyadenosine; glycine betaine; KDO(2)-lipid IV(A) with laurate; [ThiS protein].

Boundary reactions, cytosol, both ways: 4,5-dihydroxy-2,3-pentanedione; Produced biomass; Peptidoglycan polymer (n-1 subunits); 5,6-Dimethylbenzimidazole; Sulfur; Thiocarboxy-[ThiS protein].

Boundary reactions, extracellular space, both ways: 1,5-Diaminopentane; 1-hydroxy S-ibuprofen; 1-hydroxy S-ibuprofen-glucuronide; 1-OH-midazolam-glucuronide; 1-OH-midazolam; 2-Dehydro-3-deoxy-D-gluconate; 2-Demethylmenaquinone 8; 2-hydroxy-atorvastatin-acid / ortho-hydroxy-atorvastatin acid; 2-hydroxy-atorvastatin-acyl-glucuronide; 2-hydroxy-atorvastatin-lactone / ortho-hydroxy-atorvastatin lactone; 2-hydroxy-atorvastatin-lactone-glucuronide; 2-hydroxy-S-ibuprofen; 2-hydroxy S-ibuprofen-glucuronide; 2-Hydroxyphenylacetate; 2-Oxobutanoate; 2-Hydroxycarbamazepine; 2-Hydroxy Carbamazepine Glucuronide; 2-Hydroxymetronidazole; 2-Hydroxymetronidazole Glucuronide; (3,4-dihydroxyphenyl)acetate; L-dopa; 3-hydroxy S-ibuprofen; 3-hydroxy S-ibuprofen-glucuronide; 3-Hydroxyphenylacetate; 3-methoxy-acetaminophen; 3-Hydroxycarbamazepine; 3-Hydroxy Carbamazepine Glucuronide; 3-Hydroxydesloratadine; 3-Hydroxydesloratadine Glucuronide; 3-Hydroxy N-Desethylamiodarone (3-Hydroxy_MDEA) (M8); 3-Hydroxy N-Desethylamiodarone Glucuronide (3-Hydroxy_MDEA_Glc) (M15); 3-Hydroxymorphinan; 3-Hydroxymorphinan O-Glucuronide; 4-Aminobutanoate; 4-Aminobenzoate; 4-Dehydroxytempol; 4-Dehydroxytempol 1-O-Glucuronide; 4-OH-midazolam-glucuronide; 4-Hydroxydiclofenac; 4-Hydroxydiclofenac Glucuronide; 4-Hydroxybenzyl Ketoprofen; 4-Hydroxybenzyl Ketoprofen Glucuronide; 4-Hydroxy Levamisole (M1); 4-Hydroxy Levamisole Glucuronide; 4-Hydroxymethamphetamine; 4-Hydroxymethamphetamine Glucuronide; 4-Hydroxypropanolol; 4-Hydroxypropranolol Glucuronide; 4-Hydroxytriazolam; 4-Hydroxy Triazolam Glucuronide; 4-Hydroxyvoriconazole; 4-Hydroxyvoriconazole Glucuronide; 4-OH-midazolam; 5-Aminosalicylic Acid (Mesalamine); 5-Fluorouracil; 5-Methyltetrahydrofolate; 5-Hydroxy-Sulfapyridine; 5-Hydroxy-Sulfapyridine-O-Glucuronide; 5-hydroxy-fluvastatin; 5-hydroxy-fluvastatin-glucuronide; 6-beta-OH-gliclazide; 6-beta-OH-gliclazide-glucuronide; 6-hydroxy-fluvastatin; 6-hydroxy-fluvastatin-glucuronide; 7-Aminoclonazepam; 7-beta-OH-gliclazide; 7-beta-OH-gliclazide-glucuronide; 7-Dehydrochenodeoxycholate; 3alpha,12alpha-Dihydroxy-7-oxo-5beta-cholanate; 7-hydroxy-Efavirenz; 7-hydroxy-Efavirenz Glucuronide; 8,14-Dihydroxyefavirenz; 8,14-Dihydroxyefavirenz Glucuronide; 8-hydroxy-Efavirenz; 8-hydroxy-Efavirenz Glucuronide; chenodeoxycholate; L-cysteate(1-); N-Hydroxylated Phenacetin; N-Hydroxylated Phenacetin Glucuronide; R-6-Hydroxywarfarin; R-6-Hydroxywarfarin Glucuronate; R-7-Hydroxywarfarin; R-7-Hydroxy Warfarin Glucuronate; R-8-Hydroxywarfarin; R-8-Hydroxywarfarin Glucuronate; S-4-Hydroxywarfarin; S-4-Hydroxywarfarin Glucuronate; S-6-Hydroxywarfarin; S-6-Hydroxywarfarin Glucuronate; Acetate; N-Acetyl-5-Aminosalicylic Acid; Acetyl 4-Aminobenzoylglycine; Acetyl 4-Aminobenzoylglycine Glucuronide; Acetaldehyde; N-acetyl-D-glucosamine; N-Acetylisoniazid; acetaminophen/ paracetamol; Acetaminophen Glucuronide; Acetaminophen glucuronide; Adenosine; Adenosylcobalamin; 2-Oxoglutarate; D-alanine; L-alanine; L-alanyl-L-aspartate; L-alanyl-L-glutamine; L-alanyl-L-glutamate; L-alanylglycine; L-alanyl-L-histidine; L-alanyl-L-leucine; L-alanyl-L-threonine; Allantoin; 4-Hydroxyalprazolam; 4-Hydroxyalprazolam Glucuronide; Alpha-Hydroxyalprazolam; Alpha-Hydroxyalprazolam Glucuronide; Desmethylalfentanil (AM14); Desmethylalfentanil Glucuronide (AM14 Glucuronide); AM1c (cyclosporine); AM1c-glucuronide (cyclosporine); N-(4-Hydroxyphenyl)Propanamide (AM5); N-(4-Hydroxyphenyl)Propanamide Glucuronide (AM5 Glucuronide); Desmethylnoralfentanil (AM6); Desmethylnoralfentanil Glucuronide (AM6 Glucuronide); Amiodarone; Carboxylamiodarone (M12); Carboxylamiodarone Glucuronide (M19); Amiodarone Glucuronide (M16); 4-Aminobenzoylglycine; 4-Aminobenzoylglycine Glucuronide; Oxidation Product Of M3 M6; Amantadine M6 Glucuronide; 7-Amino Nitrozepam; L-arabinose; Arbutin; L-arginine; L-asparagine; arsenite; arsenate; L-aspartate; atorvastatin-acid; atorvastatin-acyl-glucuronide / G2; atorvastatin-ether-glucuronide -G1; atorvastatin-lactone; atorvastatin-lactone-ether-glucuronide / G3; (Bis-(P-Hydroxyphenyl)-Pyridyl-2-Methane; Bis-(P-Hydroxy-Phenyl)-Pyridyl-2-Methane Glucuronide; BILR 355; BILR M10; BILR M12.

Boundary reactions, extracellular space, both ways: BILR M14; BILR M15; BILR M16; BILR M7; Bosentan; Bosentan Glucuronide; Biotin; butanesulfonate; benzoate; Benzoic Acid Glucuronide; Benzamide; calcium(2+); S-carboxy ibuprofen; S-carboxy ibuprofen glucuronide; Cob(I)alamin; Cob(II)alamin; Carbamazepine; Carbamazepine Glucuronide; Cadmium; CD6168; CD6168 Glucuronide; cellobiose; L-cysteinylglycine; Chloramphenicol; Chloramphenicol 3-Glucuronide; Choline; Cholate; Citrate; Chloride; Celecoxib; Carboxycelecoxib; Carboxycelecoxib Glucuronide; Celecoxib Glucuronide; Clopidogrel Carboxylic Acid; Clopidogrel Acyl-Beta-D-Glucuronide; Carbon dioxide; Co2+; L-Carnitine; cerivastatin-M1; cerivastatin-M23; cytosine; crotonobetaine; Cu2+; cerivastatin-M1-glucuronide; cerivastatin-M23-glucuronide; Cyanate; Cytidine; Clonazepam; Deaminated Amiodarone (M5); Deaminated Amiodarone Glucuronide (M14); 2-deoxyadenosine; Diclofenac; Diclofenac Acyl Glucuronide; Deoxycytidine; Di-N-Desethylamiodarone (DDEA); Di-N-Desethylamiodarone Glucuronide Conjugate (DDEA_Glc); Desmethylastemizole; Desmethylastemozole Glucuronide; Gemcitabine; 2,2-Difluorodeoxyuridine; Deoxyguanosine; 5,6-Dihydro-5-fluorouracil; 2,3-dihydroxicinnamic acid; 3-(2,3-Dihydroxyphenyl)propanoate; Digoxin; Digoxin 16-Glucuronide; Deoxyinosine; Deleobuvir; Deleobuvir Glucuronide; Dimethylamine; Dimethyl sulfide; Dimethyl sulfoxide; 5-O-Desmethyl Donepezil; 6-O-Desmethyldonepezil; Donepezil Metabolite M11; Donepezil Metabolite M12; Donepezil Metabolite M13; Donepezil Metabolite M14; Donepezil Metabolite M9; Etravarine Dihydroxylated (M4, M5, M6); Etravarine Dihydroxylated Glucuronide; Dihydroxyvoriconazole; Dihydroxyvoriconazole Glucuronide; Dopamine; 2-deoxy-D-ribose; Deoxyuridine; Dextrorphan; Dextrorphan O-Glucuronide; Efavirenz; Efavirenz Glucuronide; Eltrombopag; Eltrombopag Glucuronide (M2); Eltrombopag M3 (Glucuronide Conjugate); Eltrombopag M4 (Glucuronide Conjugate); Estradiol c; 17beta-estradiol 3-glucosiduronic acid; Estriol c; 16-Glucuronide-estriol; Estrone cytosol; estrone 3-glucosiduronic acid; Ethanolamine; ethanesulfonate; Ethanol; Ezetimibe; Ezetimibe Glucuronide; formaldehyde; 5-Fluorocytosine; Fe2+; Fe3+; Ferrichrome; Folate; Formate; D-Fructose; D-Fructuronate; L-Fucose 1-phosphate; Fumarate; fluvastatin; fluvstatin-glucuronide; des-isopropyl-dihydro-fluvastatin-tetranor; des-isopropyl-dihydro-fluvastatin-tetranor-glucuronide; D-Glucose 6-phosphate; D-Galactose; D-Galactarate; D-Galactonate; galactitol; D-Galacturonate; D-Glucosamine; gamma-butyrobetaine; glucuronide-conjugate of 3-methoxy-acetaminophen; D-glucose; D-gluconate; D-glucarate(2-); D-glucuronate; L-glutamine; Galantamine; Galantamine Glucuronide; L-glutamate; Glycine; Glycyl-L-asparagine; Glycyl-L-aspartate; glycine betaine; Glycerol; Glycerol 3-phosphate; glycolate; Gly-Cys; Glycyl-L-glutamine; Glycyl-L-glutamate; Glycylleucine; Glycyl-L-methionine; Glycylphenylalanine.

Boundary reactions, extracellular space, both ways: Glycylproline; Glycyl-L-tyrosine; Gemfibrozil; Gemfibrozil 1-O-Beta-Glucuronide; Gemfibrozil M1 (4-Ring Hydroxylated Metabolite); Gemfibrozil M2 (Benzyl Alcohol Metabolite); Gemfibrozil M3 (Benzoic Acid Metabolite); M3 Glucuronide; M2 Glucuronide; M1 Glucuronide; Guanosine; glucuronide-thiomethyl-acetaminophen conjugate; proton; Hydrogen; Water; Hexadecanoate (n-C16:0); hexanesulfonate; Hg2+; L-histidine; Hesperetin; Hesperetin 3,7-Diglucuronide; Hesperetin 3-O-Glucuronide (Aglycone Of Hesperidin); Hesperetin 3-O-Sulfate; Hesperetin 3-O-Glucuronide 7-Sulfate; Hesperetin 7-O-Glucuronide (Aglycone Of Hesperidin); Hesperetin 7-O-Sulfate; Hesperetin 7-O-Glucuronide 3-Sulfate; Hypoxanthine; ibuprofen-S; ibuprofen acyl glucuronide; L-Idonate; L-isoleucine; Indomethacin; Indomethacin Glucuronide; indole-3-acetate; Indole; Inosine; Indinavir; Indanyl Glucuronide M1; Isethionic acid; Isoniazid; Isosorbide 5-Mononitrate; Isosorbide 5-Mononitrate 2-Beta-D-Glucuronide; potassium; Ketoprofen (2-(3-Benzoylphenyl)Propionic Acid); Ketoprofen Glucuronide; D-lactate; L-lactate; Lactulose; Lactose; L-leucine; Losartan-E3174/ losartan-M6; Losartan; Losartan-N1-glucuronide; Losartan-M4 (glucuronide derivative); Losartan-N2-glucuronide / Losartan-M7; L-lysine; L-malate; Maltose; Maltohexaose; maltotriose; D-Mannose; D-Mannose 6-phosphate; mannotriose (beta-1,4); Midazolam; Midazolam Glucuronide; Midazolam-Glucuronide; Melibiose; methanol; D-Methionine; L-methionine; L-methionyl-L-alanine; L-methionine-R-sulfoxide; L-Methionine Sulfoxide; magnesium; Misonidazole; Misonidazole Glucuronide; Mn2+; D-Mannitol; 3-(n-Morpholino)Propanesulfonic Acid; Menaquinone 7; Menaquinone 8; Morphine; Morphine 3-Glucuronide; Morphine 6-Glucuronide; methanesulfonate; Metronidazole; Metronidazole Beta-D-Glucuronide; Sodium; Nicotinate; Nicotinamide; Nitrosochloramphenicol; Ammonium; NMN; Nitrite; Nitrate; Nisoldipine (M5); Nisoldipine (M5) Glucuronide; Norverapamil; Norverapamil Glucuronide; Nitrazepam, Benzalin, Neozepam; O2; octadecanoate (n-C18:0); O-Desmethylepigalantamine; O-Desmethylepigalantamine Glucuronide; O-Desmethylgalantamine; O-Desmethylgalantamine Glucuronide; Etravarine Monohydroxylated (M1, M2, M3); Etravarine Monohydroxylated Glucuronide (M7); P-Hydroxyphenobarbital; Phenobarbital O-Glucuronide; Ornithine; phenylacetate; Lead; p-Cresol; L-phenylalanine; Protoheme; p-hydroxyphenylpropionic acid; 3-(3-Hydroxyphenyl)Propionate Glucuronide; Phenacetin Glucuronide; hydrogenphosphate; Pimelate; (R)-Pantothenate; Propionate; Diphosphate; Phenylpropanoate; L-proline; Probenecid; Probenecid Acyl Beta-D-Glucuronide; Prontosil; Prontosil Glucuronide; Propranolol; Propranolol Glucuronide; Paroxetine Mi; Paroxetine Mii; Paroxetine Mii Glucuronide; Paroxetine Mi Glucuronide; Putrescine; pitavastatin; pitavastatin-glucuronide; pravastatin; pravastatin glucuronide; Pyridoxamine; Pyridoxal; Pyridoxine; Ubiquinone-8; R406; Lactam N-Glucuronide Of R406; R529; Glucuronide R529.

Boundary reactions, extracellular space, both ways: R788 (Fostamatinib); Regorafenib; regorafenib-N-ß-glucuronide; Repaglinide; Repaglinide Acyl-Beta-D-Glucuronide; D-ribose; Riboflavin; L-Rhamnose; SKF 104557 (N-Despropyl Ropinirole); SKF 104557 Carbamyl Glucuronide; SKF 96990; SKF 96990 Glucuronide; Hydroxy Ropinirole; SKF 89124 Glucuronide; rosuvastatin; rosuvastatin-glucuronide; Salicin; Sb-611855 (Intermediate Of M3); Sb_Y (Intermediate Of M4); D-glucitol; SCH 488128; SCH 57871; SCH 57871 Glucuronide; selenate; selenite; D-serine; L-serine; Nw 1689 (N-Dealkylated Safinamide); Nw 1689 Acyl Glucuronide; Sulfathiazole; Sulfathiazole Glucuronide; Siroheme; simvastatin-acyl-glucuronide; 2-Sulfamoylacetylphenol; 2-Sulfamoylacetylphenol Glucuronide; simvastatin dihydroxy acid form; SN-38; SN38 glucuronide; sulfate; Spermidine; Sulfinpyrazone; Sulfinpyrazone Glucuronide; Sulfinpyrazone Sulfone; Sulfinpyrazone Sulfone Glucuronide; Sitagliptin; Sitagliptin M3 (Ether Glucuronide Conjugate Of A Hydroxylated Derivative); Sitagliptin M4 (N-Carbomyl Glucuronide Conjugate); Succinate; Sucrose; sulfoacetate; D-Tagaturonate; N-(2-Methyl-3-Chlorophenyl)-Anthranilic Acid; Taurine; Troglitazone; Troglitazone Glucuronide; 5,6,7,8-Tetrahydrofolate; Thiamin; L-threonine; thiomethyl-sulphoxide-conjugate-acetaminophen; Thymidine; Tolfenamic Acid; Tolfenamic Acid 1A; Tolfenamic Acid 1B; Tolfenamic Acid 1X; Tolfenamic Acid 2; Tolfenamic Acid 2A; Tolfenamic Acid 3; Tolfenamic Acid 4; N-(2-Hydroxymethyl-3-Chlorophenyl)-Anthranilic Acid; N-(2-Hydroxymethyl-3-Chloro-4-Hydroxyphenyl)-Anthranilic Acid; N-(2-Formyl-3-Chlorophenyl) Anthranilic Acid; N-(2-Methyl-3- Chloro-4-Hydroxyphenyl)-Anthranilic Acid; Tolfenamic Acid M4A; N-(2-Methyl-3-Chloro-5-Hydroxyphenyl)-Anthranilic Acid; Tolfenamic Acid M5A; Tolfenamic Acid M5B; N-(2-Carboxy-3-Chlorophenyl)-Anthranilic Acid; N-(2-Methyl-3-Chloro-4-Metoxyphenyl)-Anthranilic Acid; Telmisartan; Telmisartan Glucuronide; trimethylamine; thiomethyl-conjugate-acetaminophen; Trimethylamine N-oxide; Tolcapone; Tolcapone N-Acetyl Amino Metabolite; Tolcapone N-Acetyl Amino Glucuronide; Tolcapone Amine Derivative; Tolcapone Amine Glucuronide; Tolcapone 3-Beta-D-Glucuronide; Tempol 1-O-Glucuronide And 4-O-Glucoside; Tempol 4-O-Glucoside; Tempol 4-O-Glucuronide; Tempol Hydroxylamine; Trehalose; L-tryptophan; thiomethyl-sulphoxide-acetaminophen-glucuronide; thiosulfate(2-); tetradecanoate (n-C14:0); L-tyrosine; uracil; Uridine; L-valine; Xanthine; aldehydo-D-xylose; Zinc.

Genes: ECP03052936_RS12520, ECP03052936_RS04420, ECP03052936_RS08535, ECP03052936_RS08335, ECP03052936_RS22325, ECP03052936_RS01240, ECP03052936_RS11740, ECP03052936_RS08500, ECP03052936_RS01235, ECP03052936_RS16750, ECP03052936_RS03815, ECP03052936_RS0125920, ECP03052936_RS01070, ECP03052936_RS20355, ECP03052936_RS17815, ECP03052936_RS01250, ECP03052936_RS05005, ECP03052936_RS21085, ECP03052936_RS01825, ECP03052936_RS05910, ECP03052936_RS01935, ECP03052936_RS27775, ECP03052936_RS03130, ECP03052936_RS01810, ECP03052936_RS07595, ECP03052936_RS01855, ECP03052936_RS07340, ECP03052936_RS01845, ECP03052936_RS03135, ECP03052936_RS01885, ECP03052936_RS14855, ECP03052936_RS22305, ECP03052936_RS13040, ECP03052936_RS14860, ECP03052936_RS18610, ECP03052936_RS01830, ECP03052936_RS04155, ECP03052936_RS01995, ECP03052936_RS14155, ECP03052936_RS01820, ECP03052936_RS07135, ECP03052936_RS07780, ECP03052936_RS17865, ECP03052936_RS14100, ECP03052936_RS04415, ECP03052936_RS21875, ECP03052936_RS09510, ECP03052936_RS03495, ECP03052936_RS01805, ECP03052936_RS20825, ECP03052936_RS01895, ECP03052936_RS14845, ECP03052936_RS10525, ECP03052936_RS14840, ECP03052936_RS07880, ECP03052936_RS10825, ECP03052936_RS08340, ECP03052936_RS07345, ECP03052936_RS01860, ECP03052936_RS00265, ECP03052936_RS01785, ECP03052936_RS11785, ECP03052936_RS01795, ECP03052936_RS05905, ECP03052936_RS01230, ECP03052936_RS01905, ECP03052936_RS01815, ECP03052936_RS04165, ECP03052936_RS01890, ECP03052936_RS07600, ECP03052936_RS14850, ECP03052936_RS01850, ECP03052936_RS01840, ECP03052936_RS18920, ECP03052936_RS01790, ECP03052936_RS10840, ECP03052936_RS01870, ECP03052936_RS21880, ECP03052936_RS01880, ECP03052936_RS07775, ECP03052936_RS01835, ECP03052936_RS0123180, ECP03052936_RS20345, ECP03052936_RS01800, ECP03052936_RS01775, ECP03052936_RS22400, ECP03052936_RS11265, ECP03052936_RS03125, ECP03052936_RS06265, ECP03052936_RS02835, ECP03052936_RS0125605, ECP03052936_RS23080, ECP03052936_RS01780, ECP03052936_RS06270, ECP03052936_RS01865, ECP03052936_RS04160, ECP03052936_RS11005, ECP03052936_RS04145, ECP03052936_RS01900, ECP03052936_RS08385, ECP03052936_RS08330, ECP03052936_RS04150, ECP03052936_RS12080, ECP03052936_RS10835, ECP03052936_RS01225, ECP03052936_RS07860

Subsystem: Exchange/demand reaction